Urea cycle in Staphylococcus aureus M0328
Subsystem of AGORA2 Staphylococcus aureus M0328, a genome-scale metabolic model of Staphylococcus aureus M0328, version 2.01. It holds 6 reactions and 7 genes.

reaction | equation | compartment | EC | gene rule | PMID
N-acetylglutamate synthase | Acetyl-CoA + L-glutamate → N-acetyl-L-glutamate(2-) + CoA + H+ | cytosol | 2.3.1.1 | 1157021.3.2409_19_1.peg or 1157021.3.2409_19_1.peg | -
Acetylornithine deacetylase, reversible | N(2)-acetyl-L-ornithine + H2O ⇌ Acetate + Ornithine | cytosol | 3.5.1.14, 3.5.1.16 | 1157021.3.2411.peg or 1157021.3.407_8.peg | -
ornithine carbamoyltransferase | Carbamoyl phosphate + Ornithine ⇌ L-citrulline + H+ + phosphate | cytosol | 2.1.3.3 | 1157021.3.2156_21.peg or 1157021.3.652_21.peg | -
N-acetyl-g-glutamyl-phosphate reductase | 2-acetamido-5-oxopentanoate + NADP+ + phosphate ⇌ N-acetyl-L-gamma-glutamyl phosphate(3-) + H+ + NADPH | cytosol | 1.2.1.38 | 1157021.3.2408.peg | -
Arginase | L-arginine + H2O → Ornithine + Urea | cytosol | 3.5.3.1 | SYG_RS12560 | -
Spermidine Synthase | S-Adenosylmethioninamine + Putrescine → 5-Methylthioadenosine + H+ + Spermidine | cytosol | 2.5.1.16 | - | -

Genes: 1157021.3.2409_19_1.peg, 1157021.3.2411.peg, 1157021.3.407_8.peg, 1157021.3.2408.peg, SYG_RS12560, 1157021.3.2156_21.peg, 1157021.3.652_21.peg